Oxidative Phosphorylation in Pseudomonas putida KT2440
Subsystem of m9-EX_T4hcinnm_e:4.04Context_Model (extrevaro/e-merlin), a genome-scale metabolic model of Pseudomonas putida KT2440. It holds 13 reactions and 56 genes.
The model file names no subsystems; reactions are grouped by the subsystem or pathway that their identifiers have in BiGG, VMH, KEGG or MetaCyc, so a group may be only a fragment of its pathway.

reaction | equation | compartment | EC | gene rule | PMID
CYTBO3_4pp: Cytochrome oxidase bo3 (ubiquinol-8: 4 protons) (periplasm) | 4 H+ [cytosol] + 0.5 O2 [cytosol] + Ubiquinol-8 [cytosol] => H2O [cytosol] + 4 H+ [periplasm] + Ubiquinone-8 [cytosol] | several | - | PP_0812 and PP_0813 and PP_0814 and PP_0815 | -
CYTCAA3pp: Cytochrome c oxidase aa3  2 protons1 electron    periplasm | 2 Ferrocytochrome c C42H53FeN8O6S2 [cytosol] + 2 H+ [cytosol] + 0.5 O2 [cytosol] => 2 Ferricytochrome c C42H52FeN8O6S2 [cytosol] + H2O [cytosol] + 2 H+ [periplasm] | several | - | PP_0103 and PP_0104 and PP_0105 and PP_0106 | -
CYTCBB3pp: Cytochrome c oxidase bb3  05 protons1 electron    periplasm | 2 Ferrocytochrome c C42H53FeN8O6S2 [cytosol] + H+ [cytosol] + 0.5 O2 [cytosol] => 2 Ferricytochrome c C42H52FeN8O6S2 [cytosol] + H2O [cytosol] + H+ [periplasm] | several | - | (PP_4250 and PP_4251 and PP_4252 and PP_4253) or (PP_4255 and PP_4256 and PP_4257 and PP_4258) | -
G3PD5: Glycerol-3-phosphate dehydrogenase (ubiquinone-8) | Glycerol 3-phosphate + Ubiquinone-8 => Dihydroxyacetone phosphate + Ubiquinol-8 | cytosol | - | PP_1073 | -
GLCDpp: Glucose dehydrogenase (ubiquinone-8 as acceptor) (periplasm) | D-Glucose [periplasm] + H2O [periplasm] + Ubiquinone-8 [cytosol] => D-Gluconate [periplasm] + H+ [periplasm] + Ubiquinol-8 [cytosol] | several | - | PP_1444 | -
LDH_D2: D-lactate dehydrogenase | D-Lactate + Ubiquinone-8 => Pyruvate + Ubiquinol-8 | cytosol | - | PP_4737 or (PP_3745 and PP_3746 and PP_3747) | -
NADH16pp: NADH dehydrogenase (ubiquinone-8 & 3 protons) (periplasm) | 4 H+ [cytosol] + NADH [cytosol] + Ubiquinone-8 [cytosol] => 3 H+ [periplasm] + NAD+ [cytosol] + Ubiquinol-8 [cytosol] | several | 1.6.5.3 | PP_4119 and PP_4120 and PP_4121 and PP_4122 and PP_4123 and PP_4124 and PP_4125 and PP_4126 and PP_4127 and PP_4128 and PP_4129 and PP_4130 and PP_4131 | -
NADPHQR2: NADPH Quinone Reductase (Ubiquinone-8) | H+ + NADPH + Ubiquinone-8 => NADP+ + Ubiquinol-8 | cytosol | - | PP_0072 or PP_3606 or PP_3720 | -
PPK2: Polyphosphate kinase | ATP C10H12N5O13P3 + Diphosphate <=> ADP C10H12N5O10P2 + Inorganic triphosphate | cytosol | - | PP_5217 | -
PPK: Polyphosphate kinase | ATP C10H12N5O13P3 + Phosphate <=> ADP C10H12N5O10P2 + Diphosphate | cytosol | - | PP_5217 | -
SUCDi: Succinate dehydrogenase (irreversible) | Ubiquinone-8 + Succinate => Fumarate + Ubiquinol-8 | cytosol | - | PP_4190 and PP_4191 and PP_4192 and PP_4193 | -
TRDR: Thioredoxin reductase (NADPH) | H+ + NADPH + Oxidized thioredoxin => NADP+ + Reduced thioredoxin | cytosol | 1.6.4.5, 1.8.1.9 | PP_0510 or (PP_0786 and PP_5069) or (PP_0786 and PP_5215) | -
ATPS4rpp: ATP synthase (four protons for one ATP) (periplasm) | ADP C10H12N5O10P2 [cytosol] + 4 H+ [periplasm] + Phosphate [cytosol] <=> ATP C10H12N5O13P3 [cytosol] + H2O [cytosol] + 3 H+ [cytosol] | several | 3.6.3.14 | PP_5412 and PP_5413 and PP_5414 and PP_5415 and PP_5416 and PP_5417 and PP_5418 and PP_5419 and PP_5420 | -

Genes: PP_0812, PP_0813, PP_0814, PP_0815, PP_0103, PP_0104, PP_0105, PP_0106, PP_4250, PP_4251, PP_4252, PP_4253, PP_4255, PP_4256, PP_4257, PP_4258, PP_1073, PP_1444, PP_4737, PP_3745, PP_3746, PP_3747, PP_4119, PP_4120, PP_4121, PP_4122, PP_4123, PP_4124, PP_4125, PP_4126, PP_4127, PP_4128, PP_4129, PP_4130, PP_4131, PP_0072, PP_3606, PP_3720, PP_5217, PP_4190, PP_4191, PP_4192, PP_4193, PP_0510, PP_0786, PP_5069, PP_5215, PP_5412, PP_5413, PP_5414, PP_5415, PP_5416, PP_5417, PP_5418, PP_5419, PP_5420